Cardiolipin Biosynthesis CL(18:2(9Z,12Z)/20:3(11Z,14Z,17Z)/18:4(6Z,9Z,12Z,15Z)/16:0) (PW338091)

Organism: Mus musculus
Category: Metabolic
Propagated by homology from PW249871

Description:
Cardiolipin (CL) is an important component of the inner mitochondrial membrane where it constitutes about 20% of the total lipid composition. It is essential for the optimal function of numerous enzymes that are involved in mitochondrial energy metabolism (Wikipedia). Cardiolipin biosynthesis occurs mainly in the mitochondria, but there also exists an alternative synthesis route for CDP-diacylglycerol that takes place in the endoplasmic reticulum. This second route may supplement this pathway. All membrane-localized enzymes are coloured dark green in the image. First, dihydroxyacetone phosphate (or glycerone phosphate) from glycolysis is used by the cytosolic enzyme glycerol-3-phosphate dehydrogenase [NAD(+)] to synthesize sn-glycerol 3-phosphate. Second, the mitochondrial outer membrane enzyme glycerol-3-phosphate acyltransferase esterifies an acyl-group to the sn-1 position of sn-glycerol 3-phosphate to form 1-acyl-sn-glycerol 3-phosphate (lysophosphatidic acid or LPA). Third, the enzyme 1-acyl-sn-glycerol-3-phosphate acyltransferase converts LPA into phosphatidic acid (PA or 1,2-diacyl-sn-glycerol 3-phosphate) by esterifying an acyl-group to the sn-2 position of the glycerol backbone. PA is then transferred to the inner mitochondrial membrane to continue cardiolipin synthesis. Fourth, magnesium-dependent phosphatidate cytidylyltransferase catalyzes the conversion of PA into CDP-diacylglycerol. Fifth, CDP-diacylglycerol--glycerol-3-phosphate 3-phosphatidyltransferase synthesizes phosphatidylglycerophosphate (PGP). Sixth, phosphatidylglycerophosphatase and protein-tyrosine phosphatase dephosphorylates PGP to form phosphatidylglycerol (PG). Last, cardiolipin synthase catalyzes the synthesis of cardiolipin by transferring a phosphatidyl group from a second CDP-diacylglycerol to PG. It requires a divalent metal cation cofactor.

Proteins:
Glycerol-3-phosphate dehydrogenase [NAD(+)], cytoplasmic (Gpd1, P13707); Glycerol-3-phosphate dehydrogenase [NAD(+)], cytoplasmic (Gpd1, Q5DTS5); 1-Acyl-sn-glycerol-3-phosphate acyltransferase epsilon (Agpat5, Q9D1E8); 1-acyl-sn-glycerol-3-phosphate acyltransferase epsilon (Agpat5, Q8CGN6); Phosphatidate cytidylyltransferase 2 (Cds2, Q99L43); Phosphatidate cytidylyltransferase 2 (Cds2, Q6NSU1); CDP-diacylglycerol--glycerol-3-phosphate 3-phosphatidyltransferase, mitochondrial (Pgs1, Q8BHF7); CDP-diacylglycerol--glycerol-3-phosphate 3-phosphatidyltransferase, mitochondrial (Pgs1, Q8R4R7); Phosphatidylglycerophosphatase and protein-tyrosine phosphatase 1 (Ptpmt1, Q66GT5); Phosphatidylglycerophosphatase and protein-tyrosine phosphatase 1 (Ptpmt1, Q9D622); Glycerol-3-phosphate acyltransferase; Cardiolipin synthase

Genes in the diagram:
Gpam, Crls1

Metabolites:
Coenzyme A; Cytidine monophosphate; Cytidine triphosphate; Dihydroxyacetone phosphate; Eicosatrienoyl-CoA; Glycerol 3-phosphate; Hydrogen Ion; Linoleoyl-CoA; LysoPA(18:2(9Z,12Z)/0:0); NAD; NADH; PG(16:0/16:0); Phosphate; Pyrophosphate; Water

Reactions among these elements:
1. Dihydroxyacetone phosphate + NADH => Glycerol 3-phosphate + NAD; catalyst: Glycerol-3-phosphate dehydrogenase [NAD(+)], cytoplasmic (Gpd1)
2. Linoleoyl-CoA + Glycerol 3-phosphate => Coenzyme A + LysoPA(18:2(9Z,12Z)/0:0); catalyst: Glycerol-3-phosphate acyltransferase (Gpam), glycerol-3-phosphate acyltransferase